A KEGG organism pathway
Organism: Kwoniella mangroviensis (Eukaryotes > Fungi > Basidiomycetes > Tremellomycetes) (part 2 of 2)
Genes are placed on KEGG's reference pathway by orthology. The organism may not use every step.

Further reactions
L-Glutamate <=> L-Glutamyl-tRNA(Glu). tRNA(Glu) + L-Glutamate + ATP <=> L-Glutamyl-tRNA(Glu) + Diphosphate + AMP (R05578, EC 6.1.1.17). Catalysed by glutamyl-tRNA synthetase: I203_106153 (30164442), I203_100136 (30167716).
(S)-4-Amino-5-oxopentanoate <=> 5-Aminolevulinate. 5-Aminolevulinate <=> (S)-4-Amino-5-oxopentanoate (R02272, EC 5.4.3.8). Catalysed by glutamate-1-semialdehyde 2,1-aminomutase: I203_100349 (30165593).
5-Aminolevulinate <=> Porphobilinogen. 2 5-Aminolevulinate <=> Porphobilinogen + 2 H2O (R00036, EC 4.2.1.24). Catalysed by porphobilinogen synthase: I203_103974 (30166092).
Porphobilinogen <=> Hydroxymethylbilane. 4 Porphobilinogen + H2O <=> Hydroxymethylbilane + 4 Ammonia (R00084, EC 2.5.1.61). Catalysed by hydroxymethylbilane synthase: I203_106590 (30166726).
Hydroxymethylbilane <=> Uroporphyrinogen III. Hydroxymethylbilane <=> Uroporphyrinogen III + H2O (R03165, EC 4.2.1.75). Catalysed by uroporphyrinogen-III synthase: I203_105771 (30161396).
Uroporphyrinogen III <=> Precorrin 2. 2 S-Adenosyl-L-methionine + Uroporphyrinogen III <=> 2 S-Adenosyl-L-homocysteine + Precorrin 2 (R03194, EC 2.1.1.107). Catalysed by uroporphyrin-III C-methyltransferase: I203_102646 (30163442).
Precorrin 2 <=> Sirohydrochlorin. Precorrin 2 + NAD+ <=> Sirohydrochlorin + NADH + H+ (R03947, EC 1.3.1.76). Catalysed by precorrin-2 dehydrogenase / sirohydrochlorin ferrochelatase: I203_100091 (30167760).
Isocitrate <=> Glyoxylate. Isocitrate <=> Succinate + Glyoxylate (R00479, EC 4.1.3.1). Catalysed by isocitrate/methylisocitrate lyase: I203_105812 (30161437), I203_108244 (30164948).
Isocitrate <=> 2-Oxoglutarate. Isocitrate + NAD+ <=> 2-Oxoglutarate + CO2 + NADH + H+ (R00709, EC 1.1.1.41). Catalysed by isocitrate dehydrogenase (NAD+): I203_105549 (30161172), I203_107028 (30161588).
3-Phospho-D-glycerate <=> 3-Phosphonooxypyruvate. 3-Phospho-D-glycerate + NAD+ <=> 3-Phosphonooxypyruvate + NADH + H+ (R01513, EC 1.1.1.95). Catalysed by D-3-phosphoglycerate dehydrogenase / 2-oxoglutarate reductase: I203_100679 (30166599).
D-Fructose 6-phosphate <=> D-Erythrose 4-phosphate. D-Fructose 6-phosphate + Orthophosphate <=> Acetyl phosphate + D-Erythrose 4-phosphate + H2O (R00761, EC 4.1.2.22). Catalysed by xylulose-5-phosphate/fructose-6-phosphate phosphoketolase: I203_104476 (30160394), I203_105272 (30160904).
D-Ribose 5-phosphate <=> 5-Phospho-alpha-D-ribose 1-diphosphate. ATP + D-Ribose 5-phosphate <=> AMP + 5-Phospho-alpha-D-ribose 1-diphosphate (R01049, EC 2.7.6.1). Catalysed by ribose-phosphate pyrophosphokinase: I203_104787 (30160083), I203_106301 (30164587).
L-Pipecolate <=> (S)-2,3,4,5-Tetrahydropyridine-2-carboxylate. L-Pipecolate + Oxygen <=> (S)-2,3,4,5-Tetrahydropyridine-2-carboxylate + Hydrogen peroxide (R02204, EC 1.5.3.7). Catalysed by sarcosine oxidase / L-pipecolate oxidase: I203_104456 (30160410), I203_101011 (30162462), I203_103726 (30163992), I203_101811 (30167191).
L-2-Aminoadipate 6-semialdehyde <=> L-2-Aminoadipate. L-2-Aminoadipate 6-semialdehyde + NAD+ + H2O <=> L-2-Aminoadipate + NADH + H+ (R03102, EC 1.2.1.31). Catalysed by aldehyde dehydrogenase family 7 member A1: I203_100779.
L-2-Aminoadipate 6-semialdehyde <=> L-2-Aminoadipate. L-2-Aminoadipate 6-semialdehyde + NADP+ + H2O <=> L-2-Aminoadipate + NADPH + H+ (R03103, EC 1.2.1.31). Catalysed by aldehyde dehydrogenase family 7 member A1: I203_100779.
Hydrogen sulfide + O-Acetyl-L-serine <=> Acetate + L-Cysteine. O-Acetyl-L-serine + Hydrogen sulfide <=> L-Cysteine + Acetate (R00897, EC 2.5.1.47). Catalysed by cysteine synthase: I203_101207 (30162655), I203_102567 (30163365).
L-Serine <=> 5,10-Methylenetetrahydromethanopterin. L-Serine + 5,6,7,8-Tetrahydromethanopterin <=> 5,10-Methylenetetrahydromethanopterin + Glycine + H2O (R09099, EC 2.1.2.1). Catalysed by glycine hydroxymethyltransferase: I203_107265.
2-Phospho-D-glycerate <=> 3-Phospho-D-glycerate (R01518, EC 5.4.2.12). Catalysed by 2,3-bisphosphoglycerate-independent phosphoglycerate mutase: I203_106015 (30164306).
alpha-D-Glucose 6-phosphate <=> beta-D-Fructose 6-phosphate (R02740, EC 5.3.1.9). Catalysed by glucose-6-phosphate isomerase: I203_108353.
3-Fumarylpyruvate <=> Fumarate + Pyruvate. 3-Fumarylpyruvate + H2O <=> Fumarate + Pyruvate (R01085, EC 3.7.1.5). Catalysed by acylpyruvate hydrolase: I203_107130 (30161692).
Formate <=> CO2. Formate + NAD+ <=> H+ + CO2 + NADH (R00519, EC 1.17.1.9). Catalysed by formate dehydrogenase: I203_106437 (30167526).
S-(Hydroxymethyl)glutathione <=> S-Formylglutathione. S-(Hydroxymethyl)glutathione + NAD+ <=> S-Formylglutathione + NADH + H+ (R06983, EC 1.1.1.284). Catalysed by S-(hydroxymethyl)glutathione dehydrogenase / alcohol dehydrogenase: I203_108601 (30168272).
S-Formylglutathione <=> Formate. S-Formylglutathione + H2O <=> Formate + Glutathione (R00527, EC 3.1.2.12). Catalysed by S-formylglutathione hydrolase: I203_106710 (30167612).
5-Methyltetrahydrofolate <=> 5,10-Methylenetetrahydrofolate. 5-Methyltetrahydrofolate + NADP+ <=> 5,10-Methylenetetrahydrofolate + NADPH + H+ (R01224, EC 1.5.1.53). Catalysed by methylenetetrahydrofolate reductase (NADPH): I203_103755 (30163963), I203_100747 (30166533).
D-Gluconic acid <=> 6-Phospho-D-gluconate. ATP + D-Gluconic acid <=> ADP + 6-Phospho-D-gluconate (R01737, EC 2.7.1.12). Catalysed by gluconokinase: I203_107421 (30161987).
2-Dehydro-3-deoxy-D-gluconate <=> (4S)-4,6-Dihydroxy-2,5-dioxohexanoate. 2-Dehydro-3-deoxy-D-gluconate + NAD+ <=> (4S)-4,6-Dihydroxy-2,5-dioxohexanoate + NADH + H+ (R01542, EC 1.1.1.127). Catalysed by 2-dehydro-3-deoxy-D-gluconate 5-dehydrogenase: I203_104340 (30160526).
Urate <=> 5-Hydroxyisourate. Urate + Oxygen + H2O <=> 5-Hydroxyisourate + Hydrogen peroxide (R02106, EC 1.7.3.3). Catalysed by urate oxidase: I203_103391 (30165911).
5-Hydroxyisourate <=> 5-Hydroxy-2-oxo-4-ureido-2,5-dihydro-1H-imidazole-5-carboxylate. 5-Hydroxyisourate + H2O <=> 5-Hydroxy-2-oxo-4-ureido-2,5-dihydro-1H-imidazole-5-carboxylate (R06601, EC 3.5.2.17). Catalysed by 5-hydroxyisourate hydrolase: I203_101154 (30162601).
(S)-Allantoin <=> Allantoate. (S)-Allantoin + H2O <=> Allantoate (R02425, EC 3.5.2.5). Catalysed by allantoinase: I203_107325 (30161883).
Urea <=> HCO3- + Ammonia. Urea + 2 H2O <=> HCO3- + 2 Ammonia (R13420, EC 3.5.1.5). Catalysed by urease: I203_101112 (30162559).
Ammonia <=> L-Glutamine. ATP + L-Glutamate + Ammonia <=> ADP + Orthophosphate + L-Glutamine (R00253, EC 6.3.1.2). Catalysed by glutamine synthetase: I203_105567 (30161193), I203_100735 (30166545).
1,3,7-Trimethyluric acid <=> 3,6,8-Trimethylallantoin. 1,3,7-Trimethyluric acid + Oxygen + 2 H2O <=> 3,6,8-Trimethylallantoin + CO2 + Hydrogen peroxide (R07981, EC 1.7.3.3). Catalysed by urate oxidase: I203_103391.
Acrylic acid <=> Acrylamide. Acrylic acid + Ammonia <=> Acrylamide + H2O (R05551, EC 3.5.1.4). Catalysed by amidase: I203_102774 (30163561), I203_103666 (30164053), I203_106503 (30166814), I203_100448 (30166834), I203_100006 (30168053).
3'-Phosphoadenylyl sulfate <=> Adenylyl sulfate. 3'-Phosphoadenylyl sulfate + H2O <=> Adenylyl sulfate + Orthophosphate (R00508, EC 3.1.3.7). Catalysed by 3'(2'), 5'-bisphosphate nucleotidase: I203_104032 (30166148).
O-Succinyl-L-homoserine + Hydrogen sulfide <=> L-Homocysteine + Succinate (R01288, EC 2.5.1.48). Catalysed by cystathionine gamma-synthase: I203_101245 (30162694).
Hydrogen sulfide <=> S-Sulfanylglutathione. Hydrogen sulfide + Glutathione + Quinone <=> S-Sulfanylglutathione + Hydroquinone (R11929, EC 1.8.5.8). Catalysed by eukaryotic sulfide quinone oxidoreductase: I203_105872 (30161495).
Thiosulfate <=> Sulfite. Thiosulfate + Cyanide ion <=> Sulfite + Thiocyanate (R01931, EC 2.8.1.1). Catalysed by thiosulfate/3-mercaptopyruvate sulfurtransferase: I203_105266 (30160898), I203_102086 (30163094).
D-Glucose 1-phosphate <=> UDP-glucose. UTP + D-Glucose 1-phosphate <=> Diphosphate + UDP-glucose (R00289, EC 2.7.7.9). Catalysed by UTP--glucose-1-phosphate uridylyltransferase: I203_106498 (30166819).
UDP-glucose <=> UDP-glucuronate. UDP-glucose + H2O + 2 NAD+ <=> UDP-glucuronate + 2 NADH + 2 H+ (R00286, EC 1.1.1.22). Catalysed by UDPglucose 6-dehydrogenase: I203_102639 (30163435).
Ethanol <=> Acetaldehyde. Ethanol + NADP+ <=> Acetaldehyde + NADPH + H+ (R00746, EC 1.1.1.2). Catalysed by alcohol dehydrogenase (NADP+): I203_107311 (30161869), I203_102003 (30163012), I203_101533 (30165398), I203_100755 (30166526), I203_100454 (30166840).
Ethanol <=> Acetaldehyde. Ethanol + NAD+ <=> Acetaldehyde + NADH + H+ (R00754, EC 1.1.1.1). Catalysed by S-(hydroxymethyl)glutathione dehydrogenase / alcohol dehydrogenase: I203_108601; alcohol dehydrogenase, propanol-preferring: I203_104965 (30159904).
D-Fructose 1-phosphate <=> Glycerone phosphate. D-Fructose 1-phosphate <=> Glycerone phosphate + D-Glyceraldehyde (R02568, EC 4.1.2.13). Catalysed by fructose-bisphosphate aldolase, class II: I203_107901, I203_100545.
alpha-D-Glucose <=> beta-D-Glucose (R01602, EC 5.1.3.3). Catalysed by aldose 1-epimerase: I203_100310 (30165630), I203_104049 (30166166), I203_108582 (30167828).
D-Glucono-1,5-lactone <=> D-Gluconic acid. D-Glucono-1,5-lactone + H2O <=> D-Gluconic acid (R01519, EC 3.1.1.17). Catalysed by gluconolactonase: I203_107095 (30161656), I203_105988 (30164278), I203_101807 (30167187).
beta-D-Glucose <=> beta-D-Glucose 6-phosphate. ATP + beta-D-Glucose <=> ADP + beta-D-Glucose 6-phosphate (R01600, EC 2.7.1.1). Catalysed by hexokinase: I203_101028 (30162479), I203_108277 (30164981).
alpha-D-Glucose <=> alpha-D-Glucose 6-phosphate. ATP + alpha-D-Glucose <=> ADP + alpha-D-Glucose 6-phosphate (R01786, EC 2.7.1.1). Catalysed by hexokinase: I203_101028, I203_108277.
D-Glucose 1-phosphate <=> alpha-D-Glucose 6-phosphate (R00959, EC 5.4.2.2). Catalysed by phosphoglucomutase: I203_101728 (30167106).
myo-Inositol <=> 2,4,6/3,5-Pentahydroxycyclohexanone. myo-Inositol + NAD+ <=> 2,4,6/3,5-Pentahydroxycyclohexanone + NADH + H+ (R01183, EC 1.1.1.18). Catalysed by myo-inositol 2-dehydrogenase / D-chiro-inositol 1-dehydrogenase: I203_100990 (30162443), I203_103270 (30165791).
Pyridoxine <=> Pyridoxal. Pyridoxine + NADP+ <=> Pyridoxal + NADPH + H+ (R01708, EC 1.1.1.65). Catalysed by pyridoxine 4-dehydrogenase: I203_104379 (30160487), I203_103828 (30163892).
Pyridoxamine <=> Pyridoxal. Pyridoxamine + H2O + Oxygen <=> Pyridoxal + Ammonia + Hydrogen peroxide (R01710, EC 1.4.3.5). Catalysed by pyridoxamine 5'-phosphate oxidase: I203_107122 (30161684), I203_101061 (30162510).
Pyridoxine <=> Pyridoxal. Pyridoxine + Oxygen <=> Pyridoxal + Hydrogen peroxide (R01711, EC 1.4.3.5). Catalysed by pyridoxamine 5'-phosphate oxidase: I203_107122, I203_101061.
L-Homoserine <=> O-Phospho-L-homoserine. ATP + L-Homoserine <=> ADP + O-Phospho-L-homoserine (R01771, EC 2.7.1.39). Catalysed by homoserine kinase: I203_101914 (30162924).
O-Phospho-L-homoserine <=> L-Threonine. O-Phospho-L-homoserine + H2O <=> L-Threonine + Orthophosphate (R01466, EC 4.2.3.1). Catalysed by threonine synthase: I203_107957 (30164664).
L-Threonine <=> Glycine. L-Threonine <=> Glycine + Acetaldehyde (R00751, EC 4.1.2.48). Catalysed by threonine aldolase: I203_106452 (30167540).
L-Homoserine <=> L-Aspartate 4-semialdehyde. L-Homoserine + NAD+ <=> L-Aspartate 4-semialdehyde + NADH + H+ (R01773, EC 1.1.1.3). Catalysed by homoserine dehydrogenase: I203_107024 (30161584).
L-Homoserine <=> L-Aspartate 4-semialdehyde. L-Homoserine + NADP+ <=> L-Aspartate 4-semialdehyde + NADPH + H+ (R01775, EC 1.1.1.3). Catalysed by homoserine dehydrogenase: I203_107024.
L-Homoserine <=> O-Succinyl-L-homoserine. Succinyl-CoA + L-Homoserine <=> CoA + O-Succinyl-L-homoserine (R01777, EC 2.3.1.46). Catalysed by homoserine O-acetyltransferase/O-succinyltransferase: I203_103724 (30163994).
Pectate <=> Digalacturonate. Pectate + H2O <=> Digalacturonate + Pectate (R02360, EC 3.2.1.15). Catalysed by polygalacturonase: I203_101569 (30165434).
Digalacturonate <=> D-Galacturonate. Digalacturonate + H2O <=> 2 D-Galacturonate (R07413, EC 3.2.1.67). Catalysed by galacturan 1,4-alpha-galacturonidase: I203_107902 (30164609), I203_106692 (30167593).
L-Rhamnofuranose <=> L-Rhamnono-1,4-lactone. L-Rhamnofuranose + NAD+ <=> L-Rhamnono-1,4-lactone + NADH + H+ (R03942, EC 1.1.1.173). Catalysed by L-rhamnose 1-dehydrogenase: I203_108529 (30165237).
L-Rhamnonate <=> 2-Dehydro-3-deoxy-L-rhamnonate. L-Rhamnonate <=> 2-Dehydro-3-deoxy-L-rhamnonate + H2O (R03774, EC 4.2.1.90). Catalysed by L-rhamnonate dehydratase: I203_108530 (30165238).
epsilon-Caprolactone <=> 6-Hydroxyhexanoic acid. epsilon-Caprolactone + H2O <=> 6-Hydroxyhexanoic acid (R03751, EC 3.1.1.17). Catalysed by gluconolactonase: I203_107095, I203_105988, I203_101807.
6-Hydroxyhexanoic acid <=> Adipate semialdehyde. 6-Hydroxyhexanoic acid + NADP+ <=> Adipate semialdehyde + NADPH + H+ (R05231, EC 1.1.1.2). Catalysed by alcohol dehydrogenase (NADP+): I203_107311, I203_102003, I203_101533, I203_100755, I203_100454.
4-Nitrophenyl phosphate <=> 4-Nitrophenol. 4-Nitrophenyl phosphate + H2O <=> 4-Nitrophenol + Orthophosphate (R03024, EC 3.1.3.41). Catalysed by 4-nitrophenyl phosphatase: I203_108388 (30165095).
D-Allose 6-phosphate <=> D-Allulose 6-phosphate (R09030, EC 5.3.1.6). Catalysed by ribose 5-phosphate isomerase B: I203_100539.
3-Hydroxy-3-(4-methylpent-3-en-1-yl)glutaryl-CoA <=> 7-Methyl-3-oxo-6-octenoyl-CoA. 3-Hydroxy-3-(4-methylpent-3-en-1-yl)glutaryl-CoA <=> 7-Methyl-3-oxo-6-octenoyl-CoA + Acetate (R08090, EC 4.1.3.4). Catalysed by hydroxymethylglutaryl-CoA lyase: I203_101682 (30167061).
3-Hydroxy-5-methylhex-4-enoyl-CoA <=> 5-Methyl-3-oxo-4-hexenoyl-CoA. 3-Hydroxy-5-methylhex-4-enoyl-CoA + NAD+ <=> 5-Methyl-3-oxo-4-hexenoyl-CoA + NADH + H+ (R08094, EC 1.1.1.35). Catalysed by 3-hydroxyacyl-CoA dehydrogenase: I203_103392.
O-Phospho-L-serine <=> 3-Phosphonooxypyruvate. O-Phospho-L-serine + 2-Oxoglutarate <=> 3-Phosphonooxypyruvate + L-Glutamate (R04173, EC 2.6.1.52). Catalysed by phosphoserine aminotransferase: I203_101439 (30165307).
Protoanemonin <=> cis-Acetylacrylate. Protoanemonin + H2O <=> cis-Acetylacrylate (R05510, EC 3.1.1.45). Catalysed by carboxymethylenebutenolidase: I203_100613 (30167000).
cis-4-Carboxymethylenebut-2-en-4-olide <=> 2-Maleylacetate. cis-4-Carboxymethylenebut-2-en-4-olide + H2O <=> 2-Maleylacetate (R03893, EC 3.1.1.45). Catalysed by carboxymethylenebutenolidase: I203_100613.
Chloroacetaldehyde <=> Chloroacetic acid. Chloroacetaldehyde + NAD+ + H2O <=> Chloroacetic acid + NADH + H+ (R05286, EC 1.2.1.3). Catalysed by aldehyde dehydrogenase (NAD+): I203_104745, I203_105351, I203_100418, I203_105095.
Chloroacetic acid <=> Glycolate. Chloroacetic acid + H2O <=> Glycolate + Hydrochloric acid (R05287, EC 3.8.1.2). Catalysed by 2-haloacid dehalogenase: I203_107392 (30161957), I203_101855 (30162864).
trans-3-Chloro-2-propene-1-ol <=> trans-3-Chloroallyl aldehyde. trans-3-Chloro-2-propene-1-ol + NAD+ <=> trans-3-Chloroallyl aldehyde + NADH + H+ (R05233, EC 1.1.1.1). Catalysed by S-(hydroxymethyl)glutathione dehydrogenase / alcohol dehydrogenase: I203_108601; alcohol dehydrogenase, propanol-preferring: I203_104965.
trans-3-Chloroallyl aldehyde <=> trans-3-Chloroacrylic acid. trans-3-Chloroallyl aldehyde + H2O <=> trans-3-Chloroacrylic acid + 2 H+ (R05237, EC 1.2.1.3). Catalysed by aldehyde dehydrogenase (NAD+): I203_104745, I203_105351, I203_100418, I203_105095.
cis-3-Chloro-2-propene-1-ol <=> cis-3-Chloroallyl aldehyde. cis-3-Chloro-2-propene-1-ol + NAD+ <=> cis-3-Chloroallyl aldehyde + NADH + H+ (R05234, EC 1.1.1.1). Catalysed by S-(hydroxymethyl)glutathione dehydrogenase / alcohol dehydrogenase: I203_108601; alcohol dehydrogenase, propanol-preferring: I203_104965.
cis-3-Chloroallyl aldehyde <=> cis-3-Chloroacrylic acid. cis-3-Chloroallyl aldehyde + H2O <=> cis-3-Chloroacrylic acid + 2 H+ (R05238, EC 1.2.1.3). Catalysed by aldehyde dehydrogenase (NAD+): I203_104745, I203_105351, I203_100418, I203_105095.
2,4-Dichlorophenoxyacetate <=> 2,4-Dichlorophenol. 2,4-Dichlorophenoxyacetate + 2-Oxoglutarate + Oxygen <=> 2,4-Dichlorophenol + Glyoxylate + Succinate + CO2 (R05419, EC 1.14.11.-). Catalysed by 2,4-dichlorophenoxyacetate dioxygenase: I203_107282 (30161842).
4-Chlorophenoxyacetate <=> 4-Chlorophenol. 4-Chlorophenoxyacetate + 2-Oxoglutarate + Oxygen <=> 4-Chlorophenol + Glyoxylate + Succinate + CO2 (R05493, EC 1.14.11.-). Catalysed by 2,4-dichlorophenoxyacetate dioxygenase: I203_107282.
cis-2-Chloro-4-carboxymethylenebut-2-en-1,4-olide <=> 2-Chloromaleylacetate. cis-2-Chloro-4-carboxymethylenebut-2-en-1,4-olide + H2O <=> 2-Chloromaleylacetate (R05511, EC 3.1.1.45). Catalysed by carboxymethylenebutenolidase: I203_100613.
trans-4-Carboxymethylenebut-2-en-4-olide <=> 2-Maleylacetate. trans-4-Carboxymethylenebut-2-en-4-olide + H2O <=> 2-Maleylacetate (R06838, EC 3.1.1.45). Catalysed by carboxymethylenebutenolidase: I203_100613.
2,5-Dichloro-carboxymethylenebut-2-en-4-olide <=> 2,5-Dichloro-4-oxohex-2-enedioate. 2,5-Dichloro-carboxymethylenebut-2-en-4-olide + H2O <=> 2,5-Dichloro-4-oxohex-2-enedioate (R06835, EC 3.1.1.45). Catalysed by carboxymethylenebutenolidase: I203_100613.
1-Hydroxymethylnaphthalene <=> 1-Naphthaldehyde. 1-Hydroxymethylnaphthalene + NAD+ <=> 1-Naphthaldehyde + NADH + H+ (R06917, EC 1.1.1.1). Catalysed by S-(hydroxymethyl)glutathione dehydrogenase / alcohol dehydrogenase: I203_108601; alcohol dehydrogenase, propanol-preferring: I203_104965.
(2-Naphthyl)methanol <=> 2-Naphthaldehyde. (2-Naphthyl)methanol + NAD+ <=> 2-Naphthaldehyde + NADH + H+ (R06927, EC 1.1.1.1). Catalysed by S-(hydroxymethyl)glutathione dehydrogenase / alcohol dehydrogenase: I203_108601; alcohol dehydrogenase, propanol-preferring: I203_104965.
2-Phenylacetamide <=> Phenylacetic acid. 2-Phenylacetamide + H2O <=> Phenylacetic acid + Ammonia (R02540, EC 3.5.1.4). Catalysed by amidase: I203_102774, I203_103666, I203_106503, I203_100448, I203_100006.
Phenylacetonitrile <=> Phenylacetic acid. Phenylacetonitrile + 2 H2O <=> Phenylacetic acid + Ammonia (R07855, EC 3.5.5.1). Catalysed by nitrilase: I203_100861 (30162318), I203_106797 (30167697), I203_106842 (30168116), I203_105069 (30168229).
Benzonitrile <=> Benzoate. Benzonitrile + 2 H2O <=> Benzoate + Ammonia (R05591, EC 3.5.5.1). Catalysed by nitrilase: I203_100861, I203_106797, I203_106842, I203_105069.
Benzamide <=> Benzoate. Benzamide + H2O <=> Benzoate + Ammonia (R05590, EC 3.5.1.4). Catalysed by amidase: I203_102774, I203_103666, I203_106503, I203_100448, I203_100006.
5-Fluoromuconolactone <=> 2-Maleylacetate. 5-Fluoromuconolactone + H2O <=> 2-Maleylacetate + Hydrofluoric acid (R08120, EC 3.1.1.45). Catalysed by carboxymethylenebutenolidase: I203_100613.
4-Fluoromuconolactone <=> 2-Maleylacetate. 4-Fluoromuconolactone + H2O <=> 2-Maleylacetate + Hydrofluoric acid (R08121, EC 3.1.1.45). Catalysed by carboxymethylenebutenolidase: I203_100613.
L-Fuconate <=> 2-Dehydro-3-deoxy-L-fuconate. L-Fuconate <=> 2-Dehydro-3-deoxy-L-fuconate + H2O (R03688, EC 4.2.1.68). Catalysed by L-fuconate dehydratase: I203_107976 (30164683), I203_105103 (30168242).
2,3,5-Trichlorodienelactone <=> 2,3,5-Trichloromaleylacetate. 2,3,5-Trichlorodienelactone + H2O <=> 2,3,5-Trichloromaleylacetate (R09136, EC 3.1.1.45). Catalysed by carboxymethylenebutenolidase: I203_100613.
3-Chloro-2-methyldienelactone <=> 3-Chloro-2-methylmaleylacetate. 3-Chloro-2-methyldienelactone + H2O <=> 3-Chloro-2-methylmaleylacetate (R09220, EC 3.1.1.45). Catalysed by carboxymethylenebutenolidase: I203_100613.
2-Chloro-5-methyl-cis-dienelactone <=> 2-Chloro-5-methylmaleylacetate. 2-Chloro-5-methyl-cis-dienelactone + H2O <=> 2-Chloro-5-methylmaleylacetate (R09222, EC 3.1.1.45). Catalysed by carboxymethylenebutenolidase: I203_100613.
1D-chiro-Inositol <=> 1-Keto-D-chiro-inositol. 1D-chiro-Inositol + NAD+ <=> 1-Keto-D-chiro-inositol + NADH + H+ (R09951, EC 1.1.1.369). Catalysed by myo-inositol 2-dehydrogenase / D-chiro-inositol 1-dehydrogenase: I203_100990, I203_103270.
L-Rhamnose <=> L-Rhamnono-1,4-lactone. L-Rhamnose + NADP+ <=> L-Rhamnono-1,4-lactone + NADPH + H+ (R10788, EC 1.1.1.377, 1.1.1.378). Catalysed by L-rhamnose 1-dehydrogenase: I203_108529.
L-Rhamnose <=> L-Rhamnono-1,4-lactone. L-Rhamnose + NAD+ <=> L-Rhamnono-1,4-lactone + NADH + H+ (R10995, EC 1.1.1.378). Catalysed by L-rhamnose 1-dehydrogenase: I203_108529.

Other genes on the map
I203_108462 (30165171): L-glyceraldehyde reductase [K18107; EC 1.1.1.372]

Name of this pathway: Microbial metabolism in diverse environments - Kwoniella mangroviensis
KEGG pathway kmg01120

Modules complete in this genome
Pentose phosphate pathway (Pentose phosphate cycle) (M00004)
Pentose phosphate pathway, oxidative phase, glucose-6P => ribulose-5P (M00006)
Pentose phosphate pathway, non-oxidative phase, fructose-6P => ribose-5P (M00007)
Assimilatory sulfate reduction, sulfate => H2S (M00176)
